Ascorbate and aldarate metabolism in Pseudomonas putida KT2440
Subsystem of RA4 (SystemsBioinformatics/pub-data), a genome-scale metabolic model of Pseudomonas putida KT2440. It holds 11 reactions and 20 genes.

reaction | equation | compartment | EC | gene rule | PMID
L-ascorbate:oxygen oxidoreductase | Oxygen + 2 Ascorbate ⇌ 2 H2O + 2 Dehydroascorbate | system | 1.10.3.3 | PP_2205 or PP_5380 | -
L-Arabinono-1,4-lactone lactonohydrolase | H2O + L-Arabinono-1,4-lactone ⇌ L-Arabinonate | system | 3.1.1.15 | PP_1170 or PP_3180 | -
D-Glucuronolactone:NAD+ oxidoreductase | 2 H2O + NAD+ + D-Glucuronolactone ⇌ NADH + H+ + D-Glucarate | system | 1.2.1.3 | PP_2487 or PP_3646 or PP_1948 or PP_0708 or PP_5372 or PP_2694 or PP_5120 or PP_5258 | -
D-Glucarate hydro-lyase | D-Glucarate ⇌ H2O + 5-Dehydro-4-deoxy-D-glucarate | system | 4.2.1.40 | PP_4757 | -
5-Dehydro-4-deoxy-D-glucarate hydro-lyase (decarboxylating) | 5-Dehydro-4-deoxy-D-glucarate ⇌ H2O + CO2 + 2,5-Dioxopentanoate | system | 4.2.1.41 | PP_3599 | -
galactarate hydro-lyase (5-dehydro-4-deoxy-D-glucarate-forming) | D-Galactarate ⇌ H2O + 5-Dehydro-4-deoxy-D-glucarate | system | 4.2.1.42 | PP_2834 or PP_3601 | -
D-glucarate hydro-lyase | D-Glucarate ⇌ H2O + 2-Dehydro-3-deoxy-D-glucarate | system | 4.2.1.40 | PP_4757 | -
beta-L-galactose-1-phosphate phosphohydrolase | H2O + beta-L-Galactose 1-phosphate ⇌ Orthophosphate + L-Galactose | system | 3.1.3.93 | PP_3157 | -
L-galactose:NAD+ 1-oxidoreductase | NAD+ + L-Galactose ⇌ NADH + H+ + L-Galactono-1,4-lactone | system | 1.1.1.122, 1.1.1.316 | PP_4932 | -
D-galacturonate:NAD+ 1-oxidoreductase | NAD+ + D-Galacturonate → NADH + H+ + D-Galactaro-1,5-lactone | system | 1.1.1.203 | PP_1171 | -
D-galactarolactone 4,5-acylmutase | D-Galactaro-1,5-lactone → D-Galactaro-1,4-lactone | system | 5.4.1.4 | PP_1699 | -